One subsystem of AGORA2 Salmonella enterica subsp enterica serovar Enteritidis str 642046 4 7, a genome-scale metabolic model of Salmonella enterica subsp enterica serovar Enteritidis str 642046 4 7, version 2.01: 8 reactions and 7 genes.

- N-Acetyl-D-galactosaminyl-1,4-beta-N-acetylneuraminyl-2,3-alpha-D- galactosyl-1,4-beta-D-glucosylceramide + H2O <=> N-acetylneuraminate + GA2 in the cytosol. N-Acetyl-D-galactosaminyl-(N-acetylneuraminyl)-D-galactosyl-D-glucosylceramide Hydrolase, encoded by SEEE4647_RS32145 or WP_000871548.1.
- beta-D-Galactosyl-1,4-beta-D-glucosylceramide + N-acetylneuraminate <=> alpha-N-acetylneuraminosyl-(2->3)-beta-D-galactosyl-(1->4)-beta-D-glucosylceramide(1-) + H2O in the cytosol. (N-Acetylneuraminyl)-D-galactosyl-D-glucosylceramide hydrolase, encoded by WP_000871548.1 or SEEE4647_RS32145.
- N-acetylneuraminosyl-D-galactosyl-N-acetyl-D-galactosaminyl-(N-acetylneuraminosyl)-D-galactosyl-D-glucosylceramide dianion + H2O => N-acetylneuraminate + ganglioside GM1 in the cytosol. Sialidase, Cytosol (Neu2), encoded by SEEE4647_RS32145 or WP_000871548.1.
- H+ + Palmitoyl-CoA (n-C16:0CoA) + L-serine => (2S)-1-hydroxy-3-oxooctadecan-2-aminium + CO2 + CoA in the cytosol. Serine C-Palmitoyltransferase (EC 2.3.1.50), encoded by WP_000149710.1.
- N-methylethanolaminium phosphate(1-) + S-Adenosyl-L-methionine <=> Phosphodimethylethanolamine + S-Adenosyl-L-homocysteine + 2 H+ in the cytosol. S-Adenosyl-L-Methionine:Methylethanolamine Phosphate N-Methyltransferase (EC 2.1.1.103), encoded by WP_000138962.1.
- Phosphodimethylethanolamine + S-Adenosyl-L-methionine <=> S-Adenosyl-L-homocysteine + choline phosphate(1-) in the cytosol. S-Adenosyl-L-Methionine:Phosphodimethylethanolamine N-Methyltransferase (EC 2.1.1.103), encoded by WP_000138962.1.
- H2O + sphingomyelin betaine => choline phosphate(1-) + N-acylsphingosine + H+ in the cytosol. Sphingomyelin Phosphodiesterase (EC 3.1.4.12), encoded by WP_000589389.1 or SEEE4647_RS35295.
- N-acylsphingosine + Phosphatidylcholine => diglyceride + sphingomyelin betaine in the cytosol. Sphingomyelin Synthase (Homo Sapiens), encoded by WP_000458887.1.

Genes: SEEE4647_RS32145, WP_000871548.1, WP_000589389.1, SEEE4647_RS35295, WP_000149710.1, WP_000458887.1, WP_000138962.1

Subsystem: Sphingolipid metabolism